Fatty acid elongation in Caulobacter vibrioides CB15
Subsystem of KBase model GCF_000006905.1, a genome-scale metabolic model of Caulobacter vibrioides CB15. It holds 17 reactions and 17 genes.
The model file names no subsystems; reactions are grouped by the subsystem or pathway that their identifiers have in BiGG, VMH, KEGG or MetaCyc, so a group may be only a fragment of its pathway.

1. (S)-3-Hydroxyhexadecanoyl-CoA:NAD+ oxidoreductase, EC 1.1.1.211, 1.1.1.35
   NAD + (S)-3-Hydroxyhexadecanoyl-CoA <-> NADH + H+ + 3-Oxopalmitoyl-CoA  (cytosol)
   Genes: CC_1813 and CC_3189 and CC_0076

2. myristoyl-CoA:acetylCoA C-myristoyltransferase, EC 2.3.1.155, 2.3.1.16
   Acetyl-CoA + Myristoyl-CoA <-> CoA + 3-Oxopalmitoyl-CoA  (cytosol)
   Genes: CC_0077 and CC_0894 and CC_0779 and CC_3462 and CC_0265

3. Hexanoyl-CoA:acetyl-CoA C-acyltransferase, EC 2.3.1.16
   Acetyl-CoA + Hexanoyl-CoA <-> CoA + 3-Oxooctanoyl-CoA  (cytosol)
   Genes: CC_0894 and CC_0779 and CC_3462 and CC_0077 and CC_0265

4. (S)-Hydroxyoctanoyl-CoA:NAD+ oxidoreductase, EC 1.1.1.211, 1.1.1.35
   NAD + (S)-Hydroxyoctanoyl-CoA <-> NADH + H+ + 3-Oxooctanoyl-CoA  (cytosol)
   Genes: CC_1813 and CC_3189 and CC_0076

5. (S)-Hydroxydecanoyl-CoA hydro-lyase, EC 4.2.1.17, 4.2.1.74
   (S)-Hydroxydecanoyl-CoA <-> H2O + (2E)-Decenoyl-CoA  (cytosol)
   Genes: CC_1813 and CC_0397 and CC_1851 and CC_3189 and CC_1723 and CC_2401 and CC_2575 and CC_3084

6. (S)-3-Hydroxydodecanoyl-CoA hydro-lyase, EC 4.2.1.17, 4.2.1.74
   (S)-3-Hydroxydodecanoyl-CoA <-> H2O + (2E)-Dodecenoyl-CoA  (cytosol)
   Genes: CC_1813 and CC_0397 and CC_3189 and CC_1851 and CC_1723 and CC_2401 and CC_2575 and CC_3084

7. (S)-3-Hydroxytetradecanoyl-CoA:NAD+ oxidoreductase, EC 1.1.1.211, 1.1.1.35
   NAD + (S)-3-Hydroxytetradecanoyl-CoA <-> NADH + H+ + 3-Oxotetradecanoyl-CoA  (cytosol)
   Genes: CC_1813 and CC_3189 and CC_0076

8. Lauroyl-CoA:acetyl-CoA C-acyltransferase, EC 2.3.1.16
   Acetyl-CoA + Lauroyl-CoA <-> CoA + 3-Oxotetradecanoyl-CoA  (cytosol)
   Genes: CC_0077 and CC_0894 and CC_0779 and CC_3462 and CC_0265

9. (S)-3-Hydroxyhexadecanoyl-CoA hydro-lyase, EC 4.2.1.17, 4.2.1.74
   (S)-3-Hydroxyhexadecanoyl-CoA <-> H2O + (2E)-Hexadecenoyl-CoA  (cytosol)
   Genes: CC_1813 and CC_0397 and CC_1851 and CC_3189 and CC_1723 and CC_2401 and CC_2575 and CC_3084

10. (S)-Hydroxydecanoyl-CoA:NAD+ oxidoreductase, EC 1.1.1.211, 1.1.1.35
   NAD + (S)-Hydroxydecanoyl-CoA <-> NADH + H+ + 3-Oxodecanoyl-CoA  (cytosol)
   Genes: CC_1813 and CC_3189 and CC_0076

11. Octanoyl-CoA:acetyl-CoA C-acyltransferase, EC 2.3.1.16
   Acetyl-CoA + Octanoyl-CoA <-> CoA + 3-Oxodecanoyl-CoA  (cytosol)
   Genes: CC_0077 and CC_0894 and CC_0779 and CC_3462 and CC_0265

12. (S)-Hydroxyoctanoyl-CoA hydro-lyase, EC 4.2.1.17, 4.2.1.74
   (S)-Hydroxyoctanoyl-CoA <-> H2O + (2E)-Octenoyl-CoA  (cytosol)
   Genes: CC_1813 and CC_0397 and CC_1851 and CC_3189 and CC_1723 and CC_2401 and CC_2575 and CC_3084

13. Decanoyl-CoA:acetyl-CoA C-acyltransferase, EC 2.3.1.16
   Acetyl-CoA + Decanoyl-CoA <-> CoA + 3-Oxododecanoyl-CoA  (cytosol)
   Genes: CC_0894 and CC_0779 and CC_3462 and CC_0077 and CC_0265

14. (S)-3-Hydroxydodecanoyl-CoA:NAD+ oxidoreductase, EC 1.1.1.211, 1.1.1.35
   NAD + (S)-3-Hydroxydodecanoyl-CoA <-> NADH + H+ + 3-Oxododecanoyl-CoA  (cytosol)
   Genes: CC_1813 and CC_3189 and CC_0076

15. (S)-Hydroxyhexanoyl-CoA:NAD+ oxidoreductase, EC 1.1.1.211, 1.1.1.35
   NAD + (S)-Hydroxyhexanoyl-CoA <-> NADH + H+ + 3-Oxohexanoyl-CoA  (cytosol)
   Genes: CC_1813 and CC_3189 and CC_0076

16. butanoyl-CoA:acetyl-CoA C-butanoyltransferase, EC 2.3.1.16, 2.3.1.9
   Acetyl-CoA + Butyryl-CoA <-> CoA + 3-Oxohexanoyl-CoA  (cytosol)
   Genes: (CC_0077 and CC_0894 and CC_0779 and CC_3462 and CC_0265) or (CC_1967 and CC_0894 and CC_0779 and CC_1111 and CC_0510 and CC_3462 and CC_0077 and CC_0265)

17. (S)-3-Hydroxytetradecanoyl-CoA hydro-lyase, EC 4.2.1.17, 4.2.1.74
   (S)-3-Hydroxytetradecanoyl-CoA <-> H2O + (2E)-Tetradecenoyl-CoA  (cytosol)
   Genes: CC_1813 and CC_0397 and CC_1851 and CC_3189 and CC_1723 and CC_2401 and CC_2575 and CC_3084